Inositol phosphate metabolism in Campylobacter coli H8
Subsystem of AGORA2 Campylobacter coli H8, a genome-scale metabolic model of Campylobacter coli H8, version 2.01. It holds 5 reactions and 6 genes.

- Water + 1-phosphatidyl-1D-myo-inositol 3,4-bisphosphate(5-) -> 1-phosphatidyl-1D-myo-inositol 3-phosphate(3-) + hydrogenphosphate in the cytosol. 1-Phosphatidyl-1D-Myo-Inositol-3, 4-Bisphosphate 4-Phosphohydrolase (EC 3.1.3.66), encoded by CCO93_RS08265.
- ATP + 1D-myo-inositol 1,4,5-trisphosphate(6-) -> ADP + proton + 1D-myo-inositol 1,3,4,5-tetrakisphosphate(8-) in the cytosol. Inositol-1, 4, 5-Trisphosphate 3-Kinase, encoded by FOC43_RS03620 or CCO93_RS00645.
- Water + 1D-myo-Inositol 3,4-bisphosphate -> 1D-myo-inositol 3-phosphate(2-) + hydrogenphosphate in the cytosol. Inositol-3, 4-Bisphosphate 4-Phosphatase (EC 3.1.3.66), encoded by CCO93_RS08265.
- Water + myo-inositol hexakisphosphate(12-) <-> myo-inositol 1,3,4,5,6-pentakisphosphate(10-) + hydrogenphosphate in the cytosol. myo-Inositol-hexakisphosphate 6-phosphohydrolase, encoded by CCO93_RS05570 or CCO93_RS06445.
- ATP + 1-phosphatidyl-1D-myo-inositol 4-phosphate(3-) <-> ADP + proton + phosphatidylinositol 4,5-bisphosphate in the cytosol. ATP:1-phosphatidyl-1D-myo-inositol-4-phosphate 5-phosphotransferase, encoded by FOC43_RS05530.

Genes: CCO93_RS08265, FOC43_RS03620, CCO93_RS00645, CCO93_RS05570, CCO93_RS06445, FOC43_RS05530